One subsystem of Clostridium difficile 630 (csbl/Jenior_CdifficileGENRE_2021), a genome-scale metabolic model of Clostridioides difficile 630: 3 reactions and 2 genes.
The model file names no subsystems; reactions are grouped by the subsystem or pathway that their identifiers have in BiGG, VMH, KEGG or MetaCyc, so a group may be only a fragment of its pathway.

reaction | equation | compartment | EC | gene rule | PMID
CTP:ethanolamine-phosphate cytidylyltransferase | CTP + Ciliatine <-> PPi + H+ + CMPciliatine | cytosol | 2.7.7.14 | 272563_._8_._peg_._2647 | -
(2-Aminoethyl)phosphonate:pyruvate aminotransferase | Pyruvate + Ciliatine <-> L-Alanine + Phosphonoacetaldehyde | cytosol | 2.6.1.37 | 272563_._8_._peg_._2977 | -
2-Phosphonoacetaldehyde phosphonohydrolase | H2O + Phosphonoacetaldehyde -> Phosphate + H+ + Acetaldehyde | cytosol | 3.11.1.1 | 272563_._8_._peg_._2977 | -

Subsystem: Phosphonate and phosphinate metabolism